Cardiolipin Biosynthesis CL(10:0/11:0/i-17:0/i-24:0) (SMP0176373, PW178065)

Organism: Homo sapiens
Category: Metabolic

Reactions among these elements
1. Dihydroxyacetone phosphate + NADH => Glycerol 3-phosphate + NAD; catalyst: Glycerol-3-phosphate dehydrogenase [NAD(+)], cytoplasmic (GPD1)
2. Decanoyl-CoA + Glycerol 3-phosphate => Coenzyme A + LysoPA(10:0/0:0); catalyst: Glycerol-3-phosphate acyltransferase (GPAM), glycerol-3-phosphate acyltransferase

Proteins
Glycerol-3-phosphate dehydrogenase [NAD(+)], cytoplasmic (GPD1, P21695); 1-Acyl-sn-glycerol-3-phosphate acyltransferase epsilon (AGPAT5, Q9NUQ2); Phosphatidate cytidylyltransferase 2 (CDS2, O95674); CDP-diacylglycerol--glycerol-3-phosphate 3-phosphatidyltransferase, mitochondrial (PGS1, Q32NB8); Phosphatidylglycerophosphatase and protein-tyrosine phosphatase 1 (PTPMT1, Q8WUK0); Cardiolipin synthase (CRLS1, Q9UJA2); Glycerol-3-phosphate acyltransferase

Genes in the diagram
GPAM

Metabolites
CDP-DG(i-17:0/i-24:0); Coenzyme A; Cytidine monophosphate; Cytidine triphosphate; Decanoyl-CoA; Dihydroxyacetone phosphate; Glycerol 3-phosphate; Hydrogen Ion; LysoPA(10:0/0:0); NAD; NADH; PG(16:0/16:0); Phosphate; Pyrophosphate; Undecanoyl-CoA; Water

Description
Cardiolipin (CL) is an important component of the inner mitochondrial membrane where it constitutes about 20% of the total lipid composition. It is essential for the optimal function of numerous enzymes that are involved in mitochondrial energy metabolism (Wikipedia). Cardiolipin biosynthesis occurs mainly in the mitochondria, but there also exists an alternative synthesis route for CDP-diacylglycerol that takes place in the endoplasmic reticulum. This second route may supplement this pathway. All membrane-localized enzymes are coloured dark green in the image. First, dihydroxyacetone phosphate (or glycerone phosphate) from glycolysis is used by the cytosolic enzyme glycerol-3-phosphate dehydrogenase [NAD(+)] to synthesize sn-glycerol 3-phosphate. Second, the mitochondrial outer membrane enzyme glycerol-3-phosphate acyltransferase esterifies an acyl-group to the sn-1 position of sn-glycerol 3-phosphate to form 1-acyl-sn-glycerol 3-phosphate (lysophosphatidic acid or LPA). Third, the enzyme 1-acyl-sn-glycerol-3-phosphate acyltransferase converts LPA into phosphatidic acid (PA or 1,2-diacyl-sn-glycerol 3-phosphate) by esterifying an acyl-group to the sn-2 position of the glycerol backbone. PA is then transferred to the inner mitochondrial membrane to continue cardiolipin synthesis. Fourth, magnesium-dependent phosphatidate cytidylyltransferase catalyzes the conversion of PA into CDP-diacylglycerol. Fifth, CDP-diacylglycerol--glycerol-3-phosphate 3-phosphatidyltransferase synthesizes phosphatidylglycerophosphate (PGP). Sixth, phosphatidylglycerophosphatase and protein-tyrosine phosphatase dephosphorylates PGP to form phosphatidylglycerol (PG). Last, cardiolipin synthase catalyzes the synthesis of cardiolipin by transferring a phosphatidyl group from a second CDP-diacylglycerol to PG. It requires a divalent metal cation cofactor.

References
PMID 16678169, PMID 21173190, PMID 22409430, PMID 16460752, PMID 24549054, PMID 7772607, PMID 14702039, PMID 17974005